One subsystem of 1230734.0 (lanl/friendlyNets), a genome-scale metabolic model of Clostridiales bacterium S5-A14a: 50 reactions and 28 genes.
The model file names no subsystems; reactions are grouped by the subsystem or pathway that their identifiers have in BiGG, VMH, KEGG or MetaCyc, so a group may be only a fragment of its pathway.

1. ATP:CMP phosphotransferase, EC 2.7.4.14, 2.7.4.25
   ATP + CMP + H+ <=> ADP + CDP  (cytosol)
   Genes: KGF10122.1

2. 2'-Deoxycytidine diphosphate:oxidized-thioredoxin 2'-oxidoreductase, EC 1.17.4.1
   CDP + trdrd => H2O + dCDP + trdox  (cytosol)
   Genes: KGF08631.1 or KGF08630.1

3. ATP:dCMP phosphotransferase, EC 2.7.4.14, 2.7.4.25
   dCMP + ATP + H+ <=> dCDP + ADP  (cytosol)
   Genes: KGF10122.1

4. dCTP:cytidine 5'-phosphotransferase, EC 2.7.1.48
   dCTP + Cytidine <=> CMP + H+ + dCDP  (cytosol)
   Genes: KGF09752.1

5. dCTP:uridine 5'-phosphotransferase, EC 2.7.1.48
   Uridine + dCTP <=> H+ + UMP + dCDP  (cytosol)
   Genes: KGF09752.1

6. dATP:uridine 5'-phosphotransferase, EC 2.7.1.48
   dATP + Uridine <=> dADP + H+ + UMP  (cytosol)
   Genes: KGF09752.1

7. Uridine 5'-monophosphate phosphohydrolase, EC 3.1.3.5
   H2O + UMP => Phosphate + Uridine  (cytosol)
   Genes: KGF10102.1 or KGF09070.1

8. dTTP:uridine 5'-phosphotransferase, EC 2.7.1.48
   Uridine + TTP => H+ + UMP + dTDP  (cytosol)
   Genes: KGF09752.1

9. dGTP:uridine 5'-phosphotransferase, EC 2.7.1.48
   dGTP + Uridine <=> H+ + UMP + dGDP  (cytosol)
   Genes: KGF09752.1

10. ATP:UMP phosphotransferase, EC 2.7.4.14, 2.7.4.22, 2.7.4.4
   ATP + H+ + UMP <=> ADP + UDP  (cytosol)
   Genes: KGF08786.1

11. dUTP:uridine 5'-phosphotransferase, EC 2.7.1.48
   Uridine + dUTP <=> H+ + UMP + dUDP  (cytosol)
   Genes: KGF09752.1

12. dUTP:cytidine 5'-phosphotransferase, EC 2.7.1.48
   dUTP + Cytidine <=> dUDP + CMP + H+  (cytosol)
   Genes: KGF09752.1

13. ATP:dUMP phosphotransferase, EC 2.7.4.4, 2.7.4.9
   ATP + H+ + dUMP <=> ADP + dUDP  (cytosol)
   Genes: KGF08608.1

14. dGTP:cytidine 5'-phosphotransferase, EC 2.7.1.48
   dGTP + Cytidine <=> CMP + H+ + dGDP  (cytosol)
   Genes: KGF09752.1

15. ATP:dTMP phosphotransferase, EC 2.7.4.12, 2.7.4.13, 2.7.4.9
   ATP + H+ + dTMP <=> ADP + dTDP  (cytosol)
   Genes: KGF08608.1

16. ATP:dTDP phosphotransferase, EC 2.7.4.6
   ATP + dTDP => ADP + TTP  (cytosol)

17. dTTP:cytidine 5'-phosphotransferase, EC 2.7.1.48
   TTP + Cytidine => CMP + H+ + dTDP  (cytosol)
   Genes: KGF09752.1

18. UTP:uridine 5'-phosphotransferase, EC 2.7.1.48
   UTP + Uridine => UDP + H+ + UMP  (cytosol)
   Genes: KGF09752.1

19. Uridine:phosphate alpha-D-ribosyltransferase, EC 2.4.2.2, 2.4.2.3
   Phosphate + Uridine <=> Uracil + Ribose 1-phosphate  (cytosol)
   Genes: KGF09220.1

20. uracil hydro-lyase (adding D-ribose 5-phosphate;pseudouridine-5'-phosphate-forming), EC 3.2.-.-, 4.2.1.70
   Uracil + ribose-5-phosphate => H2O + Pseudouridine 5'-phosphate  (cytosol)
   Genes: KGF08688.1

21. UMP:diphosphate phospho-alpha-D-ribosyltransferase, EC 2.4.2.9
   Uracil + PRPP => PPi + H+ + UMP  (cytosol)
   Genes: KGF09582.1

22. deoxyuridine:orthophosphate 2-deoxy-D-ribosyltransferase, EC 2.4.2.1, 2.4.2.23, 2.4.2.3
   Phosphate + Deoxyuridine <=> Uracil + deoxyribose-1-phosphate  (cytosol)
   Genes: KGF09220.1 or KGF09348.1 or KGF09320.1

23. thymidine:phosphate deoxy-alpha-D-ribosyltransferase, EC 2.4.2.2, 2.4.2.4
   Thymidine + Phosphate <=> Thymine + deoxyribose-1-phosphate  (cytosol)
   Genes: KGF09220.1

24. Cytidine:orthophosphate alpha-D-ribosyltransferase, EC 2.4.2.2
   Phosphate + Cytidine <=> Cytosine + Ribose 1-phosphate  (cytosol)
   Genes: KGF09220.1

25. dATP:cytidine 5'-phosphotransferase, EC 2.7.1.48
   dATP + Cytidine <=> CMP + H+ + dADP  (cytosol)
   Genes: KGF09752.1

26. NADPH:oxidized-thioredoxin oxidoreductase, EC 1.6.4.5, 1.8.1.9
   NADPH + H+ + trdox <=> NADP + trdrd  (cytosol)
   Genes: KGF08775.1

27. 2'-Deoxyuridine 5'-triphosphate:oxydized-thioredoxin 2'-oxidoreductase, EC 1.17.4.2
   trdrd + CTP => trdox + H2O + dCTP  (cytosol)
   Genes: KGF09622.1

28. 2'-Deoxyuridine 5'-triphosphate:oxydized-thioredoxin 2'-oxidoreductase, EC 1.17.4.2
   UTP + trdrd => H2O + dUTP + trdox  (cytosol)
   Genes: KGF09622.1

29. dUTP nucleotidohydrolase, EC 3.6.1.19, 3.6.1.23
   H2O + dUTP => PPi + 2 H+ + dUMP  (cytosol)
   Genes: KGF09006.1

30. 2'-Deoxyuridine 5'-monophosphate phosphohydrolase, EC 3.1.3.5
   H2O + dUMP => Phosphate + Deoxyuridine  (cytosol)
   Genes: KGF10102.1 or KGF09070.1 or KGF09070.1

31. ATP:deoxyuridine 5'-phosphotransferase, EC 2.7.1.21
   Deoxyuridine + ATP => ADP + H+ + dUMP  (cytosol)
   Genes: KGF09526.1

32. 5,10-Methylenetetrahydrofolate:dUMP C-methyltransferase, EC 2.1.1.45
   5-10-Methylenetetrahydrofolate + dUMP => dTMP + Dihydrofolate  (cytosol)
   Genes: KGF09059.1

33. Thymidylate 5'-phosphohydrolase, EC 3.1.3.35, 3.1.3.5
   dTMP + H2O => Phosphate + Thymidine  (cytosol)
   Genes: KGF10102.1 or KGF09070.1

34. ATP:thymidine 5'-phosphotransferase, EC 2.7.1.21
   ATP + Thymidine => ADP + H+ + dTMP  (cytosol)
   Genes: KGF09526.1

35. 2'-Deoxyuridine 5'-diphosphate:oxidized-thioredoxin 2'-oxidoreductase, EC 1.17.4.1
   UDP + trdrd => H2O + dUDP + trdox  (cytosol)
   Genes: KGF08631.1 or KGF08630.1

36. ATP:CDP phosphotransferase, EC 2.7.4.6
   ATP + CDP => ADP + CTP  (cytosol)

37. CTP diphosphohydrolase (diphosphate-forming), EC 3.6.1.-, 3.6.1.65, 3.6.1.8
   H2O + CTP => PPi + CMP + 2 H+  (cytosol)
   Genes: KGF08754.1

38. 2'-Deoxycytidine 5'-monophosphate phosphohydrolase, EC 3.1.3.-, 3.1.3.5
   H2O + dCMP => Deoxycytidine + Phosphate  (cytosol)
   Genes: KGF09070.1 or KGF10102.1

39. Deoxycytidine aminohydrolase, EC 3.5.4.14, 3.5.4.5
   H2O + H+ + Deoxycytidine => NH3 + Deoxyuridine  (cytosol)
   Genes: KGF09449.1

40. orotidine-5'-phosphate carboxy-lyase (UMP-forming), EC 4.1.1.23
   Orotidylic acid + H+ => CO2 + UMP  (cytosol)
   Genes: KGF09307.1

41. dCMP aminohydrolase, EC 3.5.4.12
   H2O + H+ + dCMP => dUMP + NH3  (cytosol)
   Genes: KGF09085.1

42. (S)-Dihydroorotate amidohydrolase, EC 3.5.2.3
   S-Dihydroorotate + H2O <=> N-Carbamoyl-L-aspartate + H+  (cytosol)
   Genes: KGF09304.1

43. ATP:pseudouridine 5'-phosphotransferase, EC 2.7.1.83
   Pseudouridine + ATP => Pseudouridine 5'-phosphate + ADP + H+  (cytosol)
   Genes: KGF08687.1

44. Cytidine-5'-monophosphate phosphohydrolase, EC 3.1.3.5, 3.1.3.91
   H2O + CMP => Phosphate + Cytidine  (cytosol)
   Genes: KGF10102.1 or KGF09070.1

45. Cytidine aminohydrolase, EC 3.5.4.5
   H2O + H+ + Cytidine => NH3 + Uridine  (cytosol)
   Genes: KGF09449.1

46. Carbamoyl-phosphate:L-aspartate carbamoyltransferase, EC 2.1.3.2
   Carbamoylphosphate + L-Aspartate => Phosphate + H+ + N-Carbamoyl-L-aspartate  (cytosol)
   Genes: KGF09308.1 or KGF09309.1

47. (S)-dihydroorotate:NAD+ oxidoreductase, EC 1.3.1.14, 1.3.3.2
   NAD + S-Dihydroorotate <=> Orotate + NADH + H+  (cytosol)
   Genes: KGF09306.1 or KGF09305.1

48. ATP:UDP phosphotransferase, EC 2.7.4.6
   ATP + UDP => ADP + UTP  (cytosol)

49. Uridine triphosphate pyrophosphohydrolase, EC 3.6.1.19, 3.6.1.8
   UTP + H2O => PPi + 2 H+ + UMP  (cytosol)
   Genes: KGF08754.1

50. UTP:ammonia ligase(ADP-forming), EC 6.3.4.2
   ATP + NH3 + UTP => ADP + Phosphate + CTP + 2 H+  (cytosol)

Genes: KGF10122.1, KGF09752.1, KGF09070.1, KGF10102.1, KGF09622.1, KGF09307.1, KGF09085.1, KGF09304.1, KGF08754.1, KGF09220.1, KGF08687.1, KGF09526.1, KGF08688.1, KGF09582.1, KGF09308.1, KGF09309.1, KGF09306.1, KGF09305.1, KGF08608.1, KGF09449.1, KGF08631.1, KGF08630.1, KGF08786.1, KGF09348.1, KGF09320.1, KGF09006.1, KGF08775.1, KGF09059.1

Subsystem: Pyrimidine metabolism